phaeogem Ectocarpus sp2 MALE: Entner-Doudoroff pathway II (non-phosphorylative)
Organism: Ectocarpus
3 reactions and 10 genes.

1. 2-Phospho-D-glycerate hydro-lyase
   2-phospho-D-glycerate <-> phosphoenolpyruvate + H2O  (cytosol)
   Genes: (Ecto_sp2_M_contig4162_10171_1) or (Ecto_sp2_M_contig1280_2048_1)

2. ATP:pyruvate O2-phosphotransferase
   H+ + phosphoenolpyruvate + ADP -> pyruvate + ATP  (cytosol)
   Genes: (Ecto_sp2_M_contig256_7120_1) or (Ecto_sp2_M_contig12917_2137_1) or (Ecto_sp2_M_contig345_8962_1) or (Ecto_sp2_M_contig22244_6227_1)

3. D-Glucono-1,5-lactone lactonohydrolase
   D-glucono-1,5-lactone + H2O -> H+ + D-gluconate  (cytosol)
   Genes: (Ecto_sp2_M_contig9474_16382_1) or (Ecto_sp2_M_contig430_10372_1) or (Ecto_sp2_M_contig2668_7378_1) or (Ecto_sp2_M_contig3890_9740_1)